One subsystem of Lactobacillus paracasei strain DPC2071 (Tjmoutinho/Lactobacillus), a genome-scale metabolic model of Lacticaseibacillus paracasei: 13 reactions and 14 genes.
The model file names no subsystems; reactions are grouped by the subsystem or pathway that their identifiers have in BiGG, VMH, KEGG or MetaCyc, so a group may be only a fragment of its pathway.

- H2O + NADP + 4-Oxobutanoate -> NADPH + Succinate + 2 H+ in the cytosol. Succinate-semialdehyde:NADP+ oxidoreductase (EC 1.2.1.16, 1.2.1.79), encoded by 1597__SBML_DOTrSBML_DOT__peg_._2377.
- H2O + N-Acetyl-L-aspartate <-> Acetate + L-Aspartate in the cytosol. N-Acetyl-L-aspartate amidohydrolase (EC 3.5.1.15), encoded by 1597__SBML_DOTrSBML_DOT__peg_._2806.
- 2-Oxoglutarate + L-Aspartate <-> L-Glutamate + Oxaloacetate in the cytosol. L-Aspartate:2-oxoglutarate aminotransferase (EC 2.6.1.1), encoded by 1597__SBML_DOTrSBML_DOT__peg_._1549 or 1597__SBML_DOTrSBML_DOT__peg_._218.
- ATP + NH3 + L-Glutamate -> ADP + Phosphate + L-Glutamine + H+ in the cytosol. L-Glutamate:ammonia ligase (ADP-forming) (EC 6.3.1.2), encoded by 1597__SBML_DOTrSBML_DOT__peg_._1712.
- NADP + 2 L-Glutamate <-> NADPH + 2-Oxoglutarate + L-Glutamine + H+ in the cytosol. L-Glutamate:NADP+ oxidoreductase (transaminating) (EC 1.4.1.13), encoded by 1597__SBML_DOTrSBML_DOT__peg_._657 and 1597__SBML_DOTrSBML_DOT__peg_._658.
- H2O + NADP + L-Glutamate <-> NADPH + NH3 + 2-Oxoglutarate + H+ in the cytosol. L-Glutamate:NADP+ oxidoreductase (deaminating) (EC 1.4.1.3, 1.4.1.4), encoded by 1597__SBML_DOTrSBML_DOT__peg_._560.
- ATP + L-Aspartate + Citrulline <-> PPi + AMP + 2 H+ + L-Argininosuccinate in the cytosol. L-Citrulline:L-aspartate ligase (AMP-forming) (EC 6.3.4.5), encoded by 1597__SBML_DOTrSBML_DOT__peg_._2852.
- L-Argininosuccinate <-> L-Arginine + Fumarate in the cytosol. 2-(Nomega-L-arginino)succinate arginine-lyase (fumarate-forming) (EC 4.3.2.1), encoded by 1597__SBML_DOTrSBML_DOT__peg_._2853.
- L-Aspartate <-> NH3 + Fumarate in the cytosol. L-Aspartate ammonia-lyase (EC 3.5.1.38, 4.3.1.1), encoded by 1597__SBML_DOTrSBML_DOT__peg_._2899.
- H2O + NAD + 4-Oxobutanoate -> NADH + Succinate + 2 H+ in the cytosol. Succinate-semialdehyde:NAD+ oxidoreductase (EC 1.2.1.16, 1.2.1.24), encoded by 1597__SBML_DOTrSBML_DOT__peg_._2377.
- H2O + 2 ATP + CO2 + NH3 <-> 2 ADP + Phosphate + 3 H+ + Carbamoylphosphate in the cytosol. Carbon-dioxide:ammonia ligase (ADP-forming,carbamate-phosphorylating) (EC 6.3.4.16, 6.3.4.16-), encoded by 1597__SBML_DOTrSBML_DOT__peg_._642.
- H2O + NAD + L-Alanine <-> NADH + NH3 + Pyruvate + H+ in the cytosol. L-Alanine:NAD+ oxidoreductase (deaminating) (EC 1.4.1.1), encoded by 1597__SBML_DOTrSBML_DOT__peg_._2261.
- H2O + L-Asparagine -> NH3 + L-Aspartate in the cytosol. L-Asparagine amidohydrolase (EC 3.5.1.1, 3.5.1.38), encoded by 1597__SBML_DOTrSBML_DOT__peg_._2342.

Genes: 1597__SBML_DOTrSBML_DOT__peg_._2377, 1597__SBML_DOTrSBML_DOT__peg_._2853, 1597__SBML_DOTrSBML_DOT__peg_._2806, 1597__SBML_DOTrSBML_DOT__peg_._1712, 1597__SBML_DOTrSBML_DOT__peg_._642, 1597__SBML_DOTrSBML_DOT__peg_._560, 1597__SBML_DOTrSBML_DOT__peg_._2261, 1597__SBML_DOTrSBML_DOT__peg_._1549, 1597__SBML_DOTrSBML_DOT__peg_._218, 1597__SBML_DOTrSBML_DOT__peg_._2852, 1597__SBML_DOTrSBML_DOT__peg_._657, 1597__SBML_DOTrSBML_DOT__peg_._658, 1597__SBML_DOTrSBML_DOT__peg_._2342, 1597__SBML_DOTrSBML_DOT__peg_._2899

Subsystem: Alanine, aspartate and glutamate metabolism